Glycerophospholipid metabolism in Clostridium viride DSM 6836
Subsystem of AGORA 1.03 Clostridium viride DSM 6836, a genome-scale metabolic model of Clostridium viride DSM 6836. It holds 146 reactions and 14 genes.

1. S-adenosylhomocysteine nucleosidase (AHCYSNS), EC 3.2.2.9
   S-Adenosyl-L-homocysteine + H2O -> Adenine + S-Ribosyl-L-homocysteine  (cytosol)

2. 14-methyl-hexa-decanoyl-ACP[acyl-carrier-protein] transferase (AIHPDCOATA)
   14-methyl-hexa-decanoyl-ACP + CoA <-> acyl carrier protein + fa12coa,Anteiso-C17:0 CoA Anteisoheptadecanoyl-CoA  (cytosol)
   Genes: g.240353.CDS.1168

3. 2-methylbutanoyl-CoA[acyl-carrier-protein] transferase (2MBCOATA)
   2-methylbutanoyl-CoA(4-) + acyl carrier protein <-> 2-methylbutanoyl-ACP,2-methylbutyryl-ACP + CoA  (cytosol)
   Genes: g.240353.CDS.1168

4. 12-methyl-tetra-decanoyl-ACP[acyl-carrier-protein] transferase (AIPDCOATA)
   12-methyl-tetra-decanoyl-ACP + CoA <-> acyl carrier protein + fa4coa,Anteiso-C15:0 CoA Anteisopentadecanoyl-CoA  (cytosol)
   Genes: g.240353.CDS.1168

5. 2-methylpropionyl-CoA[acyl-carrier-protein] transferase (IBCOATA)
   acyl carrier protein + isobutyryl-CoA(4-) <-> 2-methylpropionyl-ACP,isobutyryl-ACP + CoA  (cytosol)
   Genes: g.240353.CDS.1168

6. 14-methyl-pentadecanoyl-ACP[acyl-carrier-protein] transferase (IHDCOATA)
   14-methyl-pentadecanoyl-ACP + CoA <-> acyl carrier protein + fa6coa,Iso-C16:0 CoA Isohexadecanoyl-CoA  (cytosol)
   Genes: g.240353.CDS.1168

7. 15-methyl-hexa-decanoyl-ACP[acyl-carrier-protein] transferase (IHPDCOATA)
   15-methyl-hexa-decanoyl-ACP + CoA <-> acyl carrier protein + fa11coa, Iso-C17:0 CoA Isoheptadecanoyl-CoA  (cytosol)
   Genes: g.240353.CDS.1168

8. 13-methyl-tetra-decanoyl-ACP[acyl-carrier-protein] transferase (IPDCOATA)
   13-methyl-tetra-decanoyl-ACP + CoA <-> acyl carrier protein + fa3coa,Iso-C15:0 CoA Isopentadecanoyl-CoA  (cytosol)
   Genes: g.240353.CDS.1168

9. 12-methyl-tridecanoyl-ACP[acyl-carrier-protein] transferase (ITDCOATA)
   12-methyl-tridecanoyl-ACP + CoA <-> acyl carrier protein + fa1coa,Iso-C14:0 CoA Isotetradecanoyl-CoA  (cytosol)
   Genes: g.240353.CDS.1168

10. 3-methylbutanoyl-CoA[acyl-carrier-protein] transferase (IVCOATA)
   acyl carrier protein + Isovaleryl-CoA <-> 3-methylbutanoyl-ACP,isovaleryl-ACP + CoA  (cytosol)
   Genes: g.240353.CDS.1168

11. hexadecanoyl-ACP[acyl-carrier-protein] transferase (PMTCOATA)
   CoA + Palmitoyl-ACP (n-C16:0ACP) <-> acyl carrier protein + Palmitoyl-CoA (n-C16:0CoA)  (cytosol)
   Genes: g.240353.CDS.1168

12. stearyl-ACP[acyl-carrier-protein] transferase (STCOATA)
   CoA + Octadecanoyl-ACP (n-C18:0ACP) <-> acyl carrier protein + Stearoyl-CoA (n-C18:0CoA)  (cytosol)
   Genes: g.240353.CDS.1168

13. tetradecanoyl-ACP[acyl-carrier-protein] transferase (TDCOATA)
   CoA + Myristoyl-ACP (n-C14:0ACP) <-> acyl carrier protein + Tetradecanoyl-CoA (n-C14:0CoA)  (cytosol)
   Genes: g.240353.CDS.1168

14. myristoyl-1-acylglycerol-3-phosphate O-acyltransferase (ACOAAGPAT140)
   1-tetradecanoyl-sn-glycerol 3-phosphate + Tetradecanoyl-CoA (n-C14:0CoA) -> CoA + 1,2-ditetradecanoyl-sn-glycerol 3-phosphate  (cytosol)
   Genes: g.240353.CDS.1301

15. CDP-diacylglycerol synthetase (n-C14:0) (DASYN140), EC 2.7.7.41
   CTP + H+ + 1,2-ditetradecanoyl-sn-glycerol 3-phosphate -> CDP-1,2-ditetradecanoylglycerol + Diphosphate  (cytosol)
   Genes: g.240353.CDS.33

16. Phosphatidylglycerol synthase (n-C14:0) (PGSA140)
   CDP-1,2-ditetradecanoylglycerol + Glycerol 3-phosphate -> CMP + H+ + Phosphatidylglycerophosphate (ditetradecanoyl, n-C14:0)  (cytosol)
   Genes: g.240353.CDS.1687

17. Phosphatidylserine syntase (n-C14:0) (PSSA140)
   CDP-1,2-ditetradecanoylglycerol + L-serine -> CMP + H+ + phosphatidylserine (ditetradecanoyl, n-C14:0)  (cytosol)

18. Phosphatidylserine decarboxylase (n-C14:0) (PSD140)
   H+ + phosphatidylserine (ditetradecanoyl, n-C14:0) -> CO2 + phosphatidylethanolamine (ditetradecanoyl, n-C14:0)  (cytosol)

19. stearoyl-1-acylglycerol-3-phosphate O-acyltransferase (ACOAAGPAT180)
   1-octadecanoyl-sn-glycerol 3-phosphate + Stearoyl-CoA (n-C18:0CoA) -> CoA + 1,2-dioctadecanoyl-sn-glycerol 3-phosphate  (cytosol)
   Genes: g.240353.CDS.1301

20. CDP-diacylglycerol synthetase (n-C18:0) (DASYN180), EC 2.7.7.41
   CTP + H+ + 1,2-dioctadecanoyl-sn-glycerol 3-phosphate -> CDP-1,2-dioctadecanoylglycerol + Diphosphate  (cytosol)
   Genes: g.240353.CDS.33

21. Phosphatidylglycerol synthase (n-C18:0) (PGSA180), EC 2.7.8.5
   CDP-1,2-dioctadecanoylglycerol + Glycerol 3-phosphate -> CMP + H+ + Phosphatidylglycerophosphate (dioctadecanoyl, n-C18:0)  (cytosol)
   Genes: g.240353.CDS.1687

22. phosphatidylglycerol phosphate phosphatase (n-C18:0) (PGPP180), EC 3.1.3.27
   H2O + Phosphatidylglycerophosphate (dioctadecanoyl, n-C18:0) -> Phosphatidylglycerol (dioctadecanoyl, n-C18:0) + phosphate  (cytosol)
   Genes: unknown gene

23. stearoyl-cardiolipin synthase (CLPNS180)
   2 Phosphatidylglycerol (dioctadecanoyl, n-C18:0) <-> cardiolipin (tetraoctadecanoyl, n-C18:0) + Glycerol  (cytosol)
   Genes: g.240353.CDS.769 or g.240353.CDS.796 or g.240353.CDS.216 or g.240353.CDS.1112

24. myristoyl-cardiolipin synthase (CLPNS140)
   2 Phosphatidylglycerol (ditetradecanoyl, n-C14:0) <-> cardiolipin (tetratetradecanoyl, n-C14:0) + Glycerol  (cytosol)
   Genes: g.240353.CDS.796 or g.240353.CDS.769 or g.240353.CDS.1112 or g.240353.CDS.216

25. palmitoyl-cardiolipin synthase (CLPNS160)
   2 Phosphatidylglycerol (dihexadecanoyl, n-C16:0) <-> cardiolipin (tetrahexadecanoyl, n-C16:0) + Glycerol  (cytosol)
   Genes: g.240353.CDS.216 or g.240353.CDS.1112 or g.240353.CDS.796 or g.240353.CDS.769

26. anteisopentadecanoyl-cardiolipin synthase (CLPNSAI15)
   2 Phosphatidylglycerol (12-methyl-tetradecanoyl, anteiso-C15) <-> cardiolipin (12-methyl-tetradecanoyl, anteiso-C15) + Glycerol  (cytosol)
   Genes: g.240353.CDS.769 or g.240353.CDS.796 or g.240353.CDS.216 or g.240353.CDS.1112

27. anteisoheptadecanoyl-cardiolipin synthase (CLPNSAI17)
   2 Phosphatidylglycerol (14-methyl-hexadecanoyl, anteiso-C17) <-> cardiolipin (14-methyl-hexadecanoyl, anteiso-C17) + Glycerol  (cytosol)
   Genes: g.240353.CDS.796 or g.240353.CDS.769 or g.240353.CDS.216 or g.240353.CDS.1112

28. isotetradecanoyl-cardiolipin synthase (CLPNSI14)
   2 Phosphatidylglycerol (12-methyltridecanoyl, iso-C14) <-> cardiolipin (12-methyl-tridecanoyl, iso-C14) + Glycerol  (cytosol)
   Genes: g.240353.CDS.216 or g.240353.CDS.1112 or g.240353.CDS.796 or g.240353.CDS.769

29. isopentadecanoyl-cardiolipin synthase (CLPNSI15)
   2 Phosphatidylglycerol (13-methyltetradecanoyl, iso-C15) <-> cardiolipin (13-methyl-tetradecanoyl, iso-C15) + Glycerol  (cytosol)
   Genes: g.240353.CDS.216 or g.240353.CDS.1112 or g.240353.CDS.769 or g.240353.CDS.796

30. isohexadecanoyl-cardiolipin synthase (CLPNSI16)
   2 Phosphatidylglycerol (14-methylpentadecanoyl, iso-C16) <-> cardiolipin (14-methyl-pentadecanoyl, iso-C16) + Glycerol  (cytosol)
   Genes: g.240353.CDS.1112 or g.240353.CDS.216 or g.240353.CDS.796 or g.240353.CDS.769

31. isoheptadecanoyl-cardiolipin synthase (CLPNSI17)
   2 Phosphatidylglycerol (15-methyl-hexadecanoyl, iso-C17) <-> cardiolipin (15-methyl-hexadecanoyl, iso-C17) + Glycerol  (cytosol)
   Genes: g.240353.CDS.216 or g.240353.CDS.1112 or g.240353.CDS.769 or g.240353.CDS.796

32. Glycerol Kinase (GLYK), EC 2.7.1.30
   ATP + Glycerol -> ADP + Glycerol 3-phosphate + H+  (cytosol)
   Genes: g.240353.CDS.1422

33. glycerol-3-phosphate acyltransferase (C12:0) (G3PAT120), EC 2.3.1.15
   Dodecanoyl-ACP (n-C12:0ACP) + Glycerol 3-phosphate -> 1-acyl-sn-glycerol 3-phosphate(2-) + acyl carrier protein  (cytosol)
   Genes: g.240353.CDS.1421 and g.240353.CDS.35

34. 1-tetradecanoyl-sn-glycerol 3-phosphate O-acyltransferase (n-C12:0) (AGPAT120), EC 2.3.1.51
   1-acyl-sn-glycerol 3-phosphate(2-) + Dodecanoyl-ACP (n-C12:0ACP) -> acyl carrier protein + 1,2-didodecanoyl-sn-glycerol 3-phosphate  (cytosol)
   Genes: g.240353.CDS.1301

35. CDP-diacylglycerol synthetase (n-C12:0) (DASYN120), EC 2.7.7.41
   CTP + H+ + 1,2-didodecanoyl-sn-glycerol 3-phosphate -> CDP-1,2-didodecanoylglycerol + Diphosphate  (cytosol)
   Genes: g.240353.CDS.33

36. Phosphatidylglycerol synthase (n-C12:0) (PGSA120), EC 2.7.8.5
   CDP-1,2-didodecanoylglycerol + Glycerol 3-phosphate -> CMP + H+ + Phosphatidylglycerophosphate (didodecanoyl, n-C12:0)  (cytosol)
   Genes: g.240353.CDS.1687

37. Phosphatidylserine syntase (n-C12:0) (PSSA120), EC 2.7.8.8
   CDP-1,2-didodecanoylglycerol + L-serine -> CMP + H+ + phosphatidylserine (didodecanoyl, n-C12:0)  (cytosol)

38. Phosphatidylserine decarboxylase (n-C12:0) (PSD120), EC 4.1.1.65
   H+ + phosphatidylserine (didodecanoyl, n-C12:0) -> CO2 + phosphatidylethanolamine (didodecanoyl, n-C12:0)  (cytosol)

39. Lysophospholipase L1 (2-acylglycerophosphotidate, n-C12:0) (LPLIPAL1A120)
   1-acyl-sn-glycerol 3-phosphate(2-) + H2O -> laurate + Glycerol 3-phosphate + H+  (cytosol)
   Genes: g.240353.CDS.221

40. glycerol-3-phosphate acyltransferase (C14:0) (G3PAT140), EC 2.3.1.15
   Glycerol 3-phosphate + Myristoyl-ACP (n-C14:0ACP) -> 1-tetradecanoyl-sn-glycerol 3-phosphate + acyl carrier protein  (cytosol)
   Genes: g.240353.CDS.1421 and g.240353.CDS.35

41. 1-tetradecanoyl-sn-glycerol 3-phosphate O-acyltransferase (n-C14:0) (AGPAT140), EC 2.3.1.51
   1-tetradecanoyl-sn-glycerol 3-phosphate + Myristoyl-ACP (n-C14:0ACP) -> acyl carrier protein + 1,2-ditetradecanoyl-sn-glycerol 3-phosphate  (cytosol)
   Genes: g.240353.CDS.1301

42. Lysophospholipase L1 (2-acylglycerophosphotidate, n-C14:0) (LPLIPAL1A140)
   1-tetradecanoyl-sn-glycerol 3-phosphate + H2O -> Glycerol 3-phosphate + H+ + tetradecanoate (n-C14:0)  (cytosol)
   Genes: g.240353.CDS.221

43. glycerol-3-phosphate acyltransferase (C14:1) (G3PAT141), EC 2.3.1.15
   Glycerol 3-phosphate + cis-tetradec-7-enoyl-[acyl-carrier protein] (n-C14:1) -> 1-tetradec-7-enoyl-sn-glycerol 3-phosphate + acyl carrier protein  (cytosol)
   Genes: g.240353.CDS.35 and g.240353.CDS.1421

44. 1-tetradec-7-enoyl-sn-glycerol 3-phosphate O-acyltransferase (n-C14:1) (AGPAT141), EC 2.3.1.51
   1-tetradec-7-enoyl-sn-glycerol 3-phosphate + cis-tetradec-7-enoyl-[acyl-carrier protein] (n-C14:1) -> acyl carrier protein + 1,2-ditetradec-7-enoyl-sn-glycerol 3-phosphate  (cytosol)
   Genes: g.240353.CDS.1301

45. CDP-diacylglycerol synthetase (n-C14:1) (DASYN141), EC 2.7.7.41
   CTP + H+ + 1,2-ditetradec-7-enoyl-sn-glycerol 3-phosphate -> CDP-1,2-ditetradec-7-enoylglycerol + Diphosphate  (cytosol)
   Genes: g.240353.CDS.33

46. Phosphatidylglycerol synthase (n-C14:1) (PGSA141)
   CDP-1,2-ditetradec-7-enoylglycerol + Glycerol 3-phosphate -> CMP + H+ + Phosphatidylglycerophosphate (ditetradec-7-enoyl, n-C14:1)  (cytosol)
   Genes: g.240353.CDS.1687

47. Lysophospholipase L1 (2-acylglycerophosphotidate, n-C14:1) (LPLIPAL1A141)
   1-tetradec-7-enoyl-sn-glycerol 3-phosphate + H2O -> Glycerol 3-phosphate + H+ + tetradecenoate (n-C14:1)  (cytosol)
   Genes: g.240353.CDS.221

48. glycerol-3-phosphate acyltransferase (C16:0) (G3PAT160), EC 2.3.1.15
   Glycerol 3-phosphate + Palmitoyl-ACP (n-C16:0ACP) -> 1-hexadecanoyl-sn-glycerol 3-phosphate + acyl carrier protein  (cytosol)
   Genes: g.240353.CDS.1421 and g.240353.CDS.35

49. palmitoyl-1-acylglycerol-3-phosphate O-acyltransferase (ACOAAGPAT160)
   1-hexadecanoyl-sn-glycerol 3-phosphate + Palmitoyl-CoA (n-C16:0CoA) -> CoA + 1,2-dihexadecanoyl-sn-glycerol 3-phosphate  (cytosol)
   Genes: g.240353.CDS.1301

50. CDP-diacylglycerol synthetase (n-C16:0) (DASYN160), EC 2.7.7.41
   CTP + H+ + 1,2-dihexadecanoyl-sn-glycerol 3-phosphate -> CDP-1,2-dihexadecanoylglycerol + Diphosphate  (cytosol)
   Genes: g.240353.CDS.33

51. Phosphatidylglycerol synthase (n-C16:0) (PGSA160), EC 2.7.8.5
   CDP-1,2-dihexadecanoylglycerol + Glycerol 3-phosphate -> CMP + H+ + Phosphatidylglycerophosphate (dihexadecanoyl, n-C16:0)  (cytosol)
   Genes: g.240353.CDS.1687

52. Phosphatidylserine syntase (n-C16:0) (PSSA160), EC 2.7.8.8
   CDP-1,2-dihexadecanoylglycerol + L-serine -> CMP + H+ + phosphatidylserine (dihexadecanoyl, n-C16:0)  (cytosol)

53. Phosphatidylserine decarboxylase (n-C16:0) (PSD160), EC 4.1.1.65
   H+ + phosphatidylserine (dihexadecanoyl, n-C16:0) -> CO2 + phosphatidylethanolamine (dihexadecanoyl, n-C16:0)  (cytosol)

54. 1-hexadecanoyl-sn-glycerol 3-phosphate O-acyltransferase (n-C16:0) (AGPAT160), EC 2.3.1.51
   1-hexadecanoyl-sn-glycerol 3-phosphate + Palmitoyl-ACP (n-C16:0ACP) -> acyl carrier protein + 1,2-dihexadecanoyl-sn-glycerol 3-phosphate  (cytosol)
   Genes: g.240353.CDS.1301

55. Lysophospholipase L1 (2-acylglycerophosphotidate, n-C16:0) (LPLIPAL1A160)
   1-hexadecanoyl-sn-glycerol 3-phosphate + H2O -> Glycerol 3-phosphate + H+ + Hexadecanoate (n-C16:0)  (cytosol)
   Genes: g.240353.CDS.221

56. glycerol-3-phosphate acyltransferase (C16:1) (G3PAT161), EC 2.3.1.15
   Glycerol 3-phosphate + cis-hexadec-9-enoyl-[acyl-carrier protein] (n-C16:1) -> 1-hexadec-9-enoyl-sn-glycerol 3-phosphate + acyl carrier protein  (cytosol)
   Genes: g.240353.CDS.35 and g.240353.CDS.1421

57. 1-hexadec-7-enoyl-sn-glycerol 3-phosphate O-acyltransferase (n-C16:1) (AGPAT161), EC 2.3.1.51
   1-hexadec-9-enoyl-sn-glycerol 3-phosphate + cis-hexadec-9-enoyl-[acyl-carrier protein] (n-C16:1) -> acyl carrier protein + 1,2-dihexadec-9-enoyl-sn-glycerol 3-phosphate  (cytosol)
   Genes: g.240353.CDS.1301

58. CDP-diacylglycerol synthetase (n-C16:1) (DASYN161), EC 2.7.7.41
   CTP + H+ + 1,2-dihexadec-9-enoyl-sn-glycerol 3-phosphate -> CDP-1,2-dihexadec-9-enoylglycerol + Diphosphate  (cytosol)
   Genes: g.240353.CDS.33

59. Phosphatidylglycerol synthase (n-C16:1) (PGSA161), EC 2.7.8.5
   CDP-1,2-dihexadec-9-enoylglycerol + Glycerol 3-phosphate -> CMP + H+ + Phosphatidylglycerophosphate (dihexadec-9-enoyl, n-C16:1)  (cytosol)
   Genes: g.240353.CDS.1687

60. Lysophospholipase L1 (2-acylglycerophosphotidate, n-C16:1) (LPLIPAL1A161)
   1-hexadec-9-enoyl-sn-glycerol 3-phosphate + H2O -> Glycerol 3-phosphate + H+ + Hexadecenoate (n-C16:1)  (cytosol)
   Genes: g.240353.CDS.221

61. glycerol-3-phosphate acyltransferase (C18:0) (G3PAT180), EC 2.3.1.15
   Glycerol 3-phosphate + Octadecanoyl-ACP (n-C18:0ACP) -> 1-octadecanoyl-sn-glycerol 3-phosphate + acyl carrier protein  (cytosol)
   Genes: g.240353.CDS.1421 and g.240353.CDS.35

62. 1-octadecanoyl-sn-glycerol 3-phosphate O-acyltransferase (n-C18:0) (AGPAT180), EC 2.3.1.51
   1-octadecanoyl-sn-glycerol 3-phosphate + Octadecanoyl-ACP (n-C18:0ACP) -> acyl carrier protein + 1,2-dioctadecanoyl-sn-glycerol 3-phosphate  (cytosol)
   Genes: g.240353.CDS.1301

63. Phosphatidate phosphatase (n-C18:0) (PAPA180)
   H2O + 1,2-dioctadecanoyl-sn-glycerol 3-phosphate -> 1,2-Diacyl-sn-glycerol (dioctadecanoyl, n-C18:0) + phosphate  (cytosol)

64. Lysophospholipase L1 (2-acylglycerophosphotidate, n-C18:0) (LPLIPAL1A180)
   1-octadecanoyl-sn-glycerol 3-phosphate + H2O -> Glycerol 3-phosphate + H+ + octadecanoate (n-C18:0)  (cytosol)
   Genes: g.240353.CDS.221

65. glycerol-3-phosphate acyltransferase (C18:1) (G3PAT181), EC 2.3.1.15
   Glycerol 3-phosphate + cis-octadec-11-enoyl-[acyl-carrier protein] (n-C18:1) -> 1-octadec-11-enoyl-sn-glycerol 3-phosphate + acyl carrier protein  (cytosol)
   Genes: g.240353.CDS.35 and g.240353.CDS.1421

66. 1-octadec-7-enoyl-sn-glycerol 3-phosphate O-acyltransferase (n-C18:1) (AGPAT181), EC 2.3.1.51
   1-octadec-11-enoyl-sn-glycerol 3-phosphate + cis-octadec-11-enoyl-[acyl-carrier protein] (n-C18:1) -> acyl carrier protein + 1,2-dioctadec-11-enoyl-sn-glycerol 3-phosphate  (cytosol)
   Genes: g.240353.CDS.1301

67. CDP-diacylglycerol synthetase (n-C18:1) (DASYN181), EC 2.7.7.41
   CTP + H+ + 1,2-dioctadec-11-enoyl-sn-glycerol 3-phosphate -> CDP-1,2-dioctadec-11-enoylglycerol + Diphosphate  (cytosol)
   Genes: g.240353.CDS.33

68. Phosphatidylglycerol synthase (n-C18:1) (PGSA181), EC 2.7.8.5
   CDP-1,2-dioctadec-11-enoylglycerol + Glycerol 3-phosphate -> CMP + H+ + Phosphatidylglycerophosphate (dioctadec-11-enoyl, n-C18:1)  (cytosol)
   Genes: g.240353.CDS.1687

69. Phosphatidylserine syntase (n-C18:1) (PSSA181), EC 2.7.8.8
   CDP-1,2-dioctadec-11-enoylglycerol + L-serine -> CMP + H+ + phosphatidylserine (dioctadec-11-enoyl, n-C18:1)  (cytosol)

70. Phosphatidylserine decarboxylase (n-C18:1) (PSD181), EC 4.1.1.65
   H+ + phosphatidylserine (dioctadec-11-enoyl, n-C18:1) -> CO2 + phosphatidylethanolamine (dioctadec-11-enoyl, n-C18:1)  (cytosol)

71. Lysophospholipase L1 (2-acylglycerophosphotidate, n-C18:1) (LPLIPAL1A181)
   1-octadec-11-enoyl-sn-glycerol 3-phosphate + H2O -> Glycerol 3-phosphate + H+ + octadecenoate (n-C18:1)  (cytosol)
   Genes: g.240353.CDS.221

72. anteisopentadecanoyl-glycerol-3-phosphate O-acyltransferase (G3PATAI15)
   fa4coa,Anteiso-C15:0 CoA Anteisopentadecanoyl-CoA + Glycerol 3-phosphate + H+ -> 1-anteisopentadecanoyl-sn-glycerol 3-phosphate (12-methyl-tetradecanoyl, anteiso-C15) + CoA  (cytosol)
   Genes: g.240353.CDS.35 and g.240353.CDS.1421

73. anteisopentadecanoyl-1-acylglycerol-3-phosphate O-acyltransferase (ACOAAGPATAI15)
   1-anteisopentadecanoyl-sn-glycerol 3-phosphate (12-methyl-tetradecanoyl, anteiso-C15) + fa4coa,Anteiso-C15:0 CoA Anteisopentadecanoyl-CoA -> CoA + H+ + 1,2-dianteisopentadecanoyl-sn-glycerol 3-phosphate (12-methyl-tetradecanoyl, anteiso-C15)  (cytosol)
   Genes: g.240353.CDS.1301

74. anteisopentadecanoyl-phosphatidate cytidylyltransferase (DASYNAI15)
   CTP + H+ + 1,2-dianteisopentadecanoyl-sn-glycerol 3-phosphate (12-methyl-tetradecanoyl, anteiso-C15) -> CDP-1,2-dianteisopentadecanoylglycerol (12-methyl-tetradecanoyl, anteiso-C15) + Diphosphate  (cytosol)
   Genes: g.240353.CDS.33

75. anteisopentadecanoyl-CDPdiacylglycerolsn-glycerol-3-phosphate 3-phosphatidyltransferase (PGSAAI15)
   CDP-1,2-dianteisopentadecanoylglycerol (12-methyl-tetradecanoyl, anteiso-C15) + Glycerol 3-phosphate -> CMP + H+ + Phosphatidylglycerophosphate (12-methyl-tetradecanoyl, anteiso-C15)  (cytosol)
   Genes: g.240353.CDS.1687

76. anteisoheptadecanoyl-glycerol-3-phosphate O-acyltransferase (G3PATAI17)
   fa12coa,Anteiso-C17:0 CoA Anteisoheptadecanoyl-CoA + Glycerol 3-phosphate -> 1-anteisoheptadecanoyl-sn-glycerol 3-phosphate (14-methyl-hexadecanoyl, anteiso-C17) + CoA  (cytosol)
   Genes: g.240353.CDS.1421 and g.240353.CDS.35

77. anteisoheptadecanoyl-1-acylglycerol-3-phosphate O-acyltransferase (ACOAAGPATAI17)
   1-anteisoheptadecanoyl-sn-glycerol 3-phosphate (14-methyl-hexadecanoyl, anteiso-C17) + fa12coa,Anteiso-C17:0 CoA Anteisoheptadecanoyl-CoA -> CoA + 1,2-dianteisoheptadecanoyl-sn-glycerol 3-phosphate (14-methyl-hexadecanoyl, anteiso-C17)  (cytosol)
   Genes: g.240353.CDS.1301

78. anteisoheptadecanoyl-phosphatidate cytidylyltransferase (DASYNAI17)
   CTP + H+ + 1,2-dianteisoheptadecanoyl-sn-glycerol 3-phosphate (14-methyl-hexadecanoyl, anteiso-C17) -> CDP-1,2-dianteisoheptadecanoylglycerol (14-methyl-hexadecanoyl, anteiso-C17) + Diphosphate  (cytosol)
   Genes: g.240353.CDS.33

79. anteisoheptadecanoyl-CDPdiacylglycerolsn-glycerol-3-phosphate 3-phosphatidyltransferase (PGSAAI17)
   CDP-1,2-dianteisoheptadecanoylglycerol (14-methyl-hexadecanoyl, anteiso-C17) + Glycerol 3-phosphate -> CMP + H+ + Phosphatidylglycerophosphate (14-methyl-hexadecanoyl, anteiso-C17)  (cytosol)
   Genes: g.240353.CDS.1687

80. anteisoheptadecanoyl-Phosphatidylglycerophosphate phosphohydrolase (PGPPAI17)
   H2O + Phosphatidylglycerophosphate (14-methyl-hexadecanoyl, anteiso-C17) -> Phosphatidylglycerol (14-methyl-hexadecanoyl, anteiso-C17) + phosphate  (cytosol)
   Genes: unknown gene

81. anteisoheptadecanoyl-CDPdiacylglycerol-serine O-phosphatidyltransferase (PSSAAI17)
   CDP-1,2-dianteisoheptadecanoylglycerol (14-methyl-hexadecanoyl, anteiso-C17) + L-serine -> CMP + H+ + Phosphatidylserine (14-methyl-hexadecanoyl, anteiso-C17)  (cytosol)
   Genes: unknown gene

82. anteisoheptadecanoyl-phosphatidylserine decarboxylase (PSDAI17)
   H+ + Phosphatidylserine (14-methyl-hexadecanoyl, anteiso-C17) -> CO2 + Phosphatidylethanolamine (14-methyl-hexadecanoyl, anteiso-C17)  (cytosol)
   Genes: unknown gene

83. anteisoheptadecanoyl-phosphatidic acid phosphatase (PAAI17P)
   H2O + 1,2-dianteisoheptadecanoyl-sn-glycerol 3-phosphate (14-methyl-hexadecanoyl, anteiso-C17) -> 1,2-Dianteisoheptadecanoyl-sn-glycerol + phosphate  (cytosol)

84. anteisoheptadecanoyl-UDP-glucosyltransferase (monoglucosyl) (AIHDUDPMG)
   1,2-Dianteisoheptadecanoyl-sn-glycerol + UDPglucose <-> H+ + Monoglucosyl-1,2 dianteisoheptadecanoylglycerol + UDP  (cytosol)
   Genes: unknown gene

85. anteisoheptadecanoyl-UDP-glucosyltransferase (diglucosyl) (AIHDUPDG)
   Monoglucosyl-1,2 dianteisoheptadecanoylglycerol + UDPglucose <-> Diglucosyl-1,2 dianteisoheptadecanoylglycerol + H+ + UDP  (cytosol)
   Genes: unknown gene

86. isotetradecanoyl-glycerol-3-phosphate O-acyltransferase (G3PATI14)
   Glycerol 3-phosphate + H+ + fa1coa,Iso-C14:0 CoA Isotetradecanoyl-CoA -> 1-isotetradecanoyl-sn-glycerol 3-phosphate (12-methyl-tridecanoyl, iso-C14) + CoA  (cytosol)
   Genes: g.240353.CDS.35 and g.240353.CDS.1421

87. isotetradecanoyl-1-acylglycerol-3-phosphate O-acyltransferase (ACOAAGPATI14)
   1-isotetradecanoyl-sn-glycerol 3-phosphate (12-methyl-tridecanoyl, iso-C14) + fa1coa,Iso-C14:0 CoA Isotetradecanoyl-CoA -> CoA + H+ + 1,2-diisotetradecanoyl-sn-glycerol 3-phosphate (12-methyl-tridecanoyl, iso-C14)  (cytosol)
   Genes: g.240353.CDS.1301

88. isotetradecanoyl-phosphatidate cytidylyltransferase (DASYNI14)
   CTP + H+ + 1,2-diisotetradecanoyl-sn-glycerol 3-phosphate (12-methyl-tridecanoyl, iso-C14) -> CDP-1,2-diisotetradecanoylglycerol (12-methyl-tridecanoyl, iso-C14) + Diphosphate  (cytosol)
   Genes: g.240353.CDS.33

89. isotetradecanoyl-CDPdiacylglycerolsn-glycerol-3-phosphate 3-phosphatidyltransferase (PGSAI14)
   CDP-1,2-diisotetradecanoylglycerol (12-methyl-tridecanoyl, iso-C14) + Glycerol 3-phosphate -> CMP + H+ + Phosphatidylglycerophosphate (12-methyltridecanoyl, iso-C14)  (cytosol)
   Genes: g.240353.CDS.1687

90. isopentadecanoyl-glycerol-3-phosphate O-acyltransferase (G3PATI15)
   Glycerol 3-phosphate + H+ + fa3coa,Iso-C15:0 CoA Isopentadecanoyl-CoA -> 1-isopentadecanoyl-sn-glycerol 3-phosphate (13-methyl-tetradecanoyl, iso-C15) + CoA  (cytosol)
   Genes: g.240353.CDS.1421 and g.240353.CDS.35

91. isopentadecanoyl-1-acylglycerol-3-phosphate O-acyltransferase (ACOAAGPATI15)
   1-isopentadecanoyl-sn-glycerol 3-phosphate (13-methyl-tetradecanoyl, iso-C15) + fa3coa,Iso-C15:0 CoA Isopentadecanoyl-CoA -> CoA + H+ + 1,2-diisopentadecanoyl-sn-glycerol 3-phosphate (13-methyl-tetradecanoyl, iso-C15)  (cytosol)
   Genes: g.240353.CDS.1301

92. isopentadecanoyl-phosphatidate cytidylyltransferase (DASYNI15)
   CTP + H+ + 1,2-diisopentadecanoyl-sn-glycerol 3-phosphate (13-methyl-tetradecanoyl, iso-C15) -> CDP-1,2-diisopentadecanoylglycerol (13-methyl-tetradecanoyl, iso-C15) + Diphosphate  (cytosol)
   Genes: g.240353.CDS.33

93. isopentadecanoyl-CDPdiacylglycerolsn-glycerol-3-phosphate 3-phosphatidyltransferase (PGSAI15)
   CDP-1,2-diisopentadecanoylglycerol (13-methyl-tetradecanoyl, iso-C15) + Glycerol 3-phosphate -> CMP + H+ + Phosphatidylglycerophosphate (13-methyltetradecanoyl, iso-C15)  (cytosol)
   Genes: g.240353.CDS.1687

94. isohexadecanoyl-glycerol-3-phosphate O-acyltransferase (G3PATI16)
   Glycerol 3-phosphate + H+ + fa6coa,Iso-C16:0 CoA Isohexadecanoyl-CoA -> 1-isohexadecanoyl-sn-glycerol 3-phosphate (14-methyl-pentadecanoyl, iso-C16) + CoA  (cytosol)
   Genes: g.240353.CDS.1421 and g.240353.CDS.35

95. isohexadecanoyl-1-acylglycerol-3-phosphate O-acyltransferase (ACOAAGPATI16)
   1-isohexadecanoyl-sn-glycerol 3-phosphate (14-methyl-pentadecanoyl, iso-C16) + fa6coa,Iso-C16:0 CoA Isohexadecanoyl-CoA -> CoA + H+ + 1,2-diisohexadecanoyl-sn-glycerol 3-phosphate (14-methyl-pentadecanoyl, iso-C16)  (cytosol)
   Genes: g.240353.CDS.1301

96. isohexadecanoyl-phosphatidate cytidylyltransferase (DASYNI16)
   CTP + H+ + 1,2-diisohexadecanoyl-sn-glycerol 3-phosphate (14-methyl-pentadecanoyl, iso-C16) -> CDP-1,2-diisohexadecanoylglycerol (14-methyl-pentadecanoyl, iso-C16) + Diphosphate  (cytosol)
   Genes: g.240353.CDS.33

97. isohexadecanoyl-CDPdiacylglycerolsn-glycerol-3-phosphate 3-phosphatidyltransferase (PGSAI16)
   CDP-1,2-diisohexadecanoylglycerol (14-methyl-pentadecanoyl, iso-C16) + Glycerol 3-phosphate -> CMP + H+ + Phosphatidylglycerophosphate (14-methylpentadecanoyl, iso-C16)  (cytosol)
   Genes: g.240353.CDS.1687

98. isoheptadecanoyl-glycerol-3-phosphate O-acyltransferase (G3PATI17)
   Glycerol 3-phosphate + fa11coa, Iso-C17:0 CoA Isoheptadecanoyl-CoA -> 1-isoheptadecanoyl-sn-glycerol 3-phosphate (15-methyl-hexadecanoyl, iso-C17) + CoA  (cytosol)
   Genes: g.240353.CDS.35 and g.240353.CDS.1421

99. isoheptadecanoyl-1-acylglycerol-3-phosphate O-acyltransferase (ACOAAGPATI17)
   1-isoheptadecanoyl-sn-glycerol 3-phosphate (15-methyl-hexadecanoyl, iso-C17) + fa11coa, Iso-C17:0 CoA Isoheptadecanoyl-CoA -> CoA + 1,2-diisoheptadecanoyl-sn-glycerol 3-phosphate (15-methyl-hexadecanoyl, iso-C17)  (cytosol)
   Genes: g.240353.CDS.1301

100. isoheptadecanoyl-phosphatidate cytidylyltransferase (DASYNI17)
   CTP + H+ + 1,2-diisoheptadecanoyl-sn-glycerol 3-phosphate (15-methyl-hexadecanoyl, iso-C17) -> CDP-1,2-diisoheptadecanoylglycerol (15-methyl-hexadecanoyl, iso-C17) + Diphosphate  (cytosol)
   Genes: g.240353.CDS.33

101. isoheptadecanoyl-CDPdiacylglycerolsn-glycerol-3-phosphate 3-phosphatidyltransferase (PGSAI17)
   CDP-1,2-diisoheptadecanoylglycerol (15-methyl-hexadecanoyl, iso-C17) + Glycerol 3-phosphate -> CMP + H+ + Phosphatidylglycerophosphate (15-methyl-hexadecanoyl, iso-C17)  (cytosol)
   Genes: g.240353.CDS.1687

102. isoheptadecanoyl-Phosphatidylglycerophosphate phosphohydrolase (PGPPI17)
   H2O + Phosphatidylglycerophosphate (15-methyl-hexadecanoyl, iso-C17) -> Phosphatidylglycerol (15-methyl-hexadecanoyl, iso-C17) + phosphate  (cytosol)
   Genes: unknown gene

103. isoheptadecanoyl-CDPdiacylglycerol-serine O-phosphatidyltransferase (PSSAI17)
   CDP-1,2-diisoheptadecanoylglycerol (15-methyl-hexadecanoyl, iso-C17) + L-serine -> CMP + H+ + Phosphatidylserine (15-methyl-hexadecanoyl, iso-C17)  (cytosol)
   Genes: unknown gene

104. isoheptadecanoyl-phosphatidylserine decarboxylase (PSDI17)
   H+ + Phosphatidylserine (15-methyl-hexadecanoyl, iso-C17) -> CO2 + Phosphatidylethanolamine (15-methyl-hexadecanoyl, iso-C17)  (cytosol)
   Genes: unknown gene

105. isoheptadecanoyl-phosphatidic acid phosphatase (PAI17P)
   H2O + 1,2-diisoheptadecanoyl-sn-glycerol 3-phosphate (15-methyl-hexadecanoyl, iso-C17) -> 1,2-Diisoheptadecanoyl-sn-glycerol + phosphate  (cytosol)

106. glycerol-3-phosphate cytidylyltransferase (G3PCT), EC 2.7.7.39
   CTP + Glycerol 3-phosphate + H+ -> CDPglycerol + Diphosphate  (cytosol)
   Genes: unknown gene

107. Glycerol-3-Phosphate Dehydrogenase (NAD) (G3PD1), EC 1.1.1.8, 1.1.1.94
   Glycerol 3-phosphate + NAD+ <-> Dihydroxyacetone phosphate + H+ + NADH  (cytosol)
   Genes: g.240353.CDS.9 or g.240353.CDS.9

108. glycerol-3-phosphate dehydrogenase (NADP) (G3PD2), EC 1.1.1.94
   Glycerol 3-phosphate + NADP+ <-> Dihydroxyacetone phosphate + H+ + NADPH  (cytosol)
   Genes: g.240353.CDS.9 or g.240353.CDS.9

109. Phosphatidylserine syntase (n-C18:0) (PSSA180), EC 2.7.8.8
   CDP-1,2-dioctadecanoylglycerol + L-serine -> CMP + H+ + phosphatidylserine (dioctadecanoyl, n-C18:0)  (cytosol)
   Genes: unknown gene

110. Phosphatidylserine decarboxylase (n-C18:0) (PSD180), EC 4.1.1.65
   H+ + phosphatidylserine (dioctadecanoyl, n-C18:0) -> CO2 + phosphatidylethanolamine (dioctadecanoyl, n-C18:0)  (cytosol)
   Genes: unknown gene

111. Lysophospholipase L1 (2-acylglycerophosphoethanolamine, n-C12:0) (LPLIPAL1E120)
   1-Acyl-sn-glycero-3-phosphoethanolamine (n-C12:0) + H2O -> laurate + sn-Glycero-3-phosphoethanolamine + H+  (cytosol)
   Genes: g.240353.CDS.221

112. Lysophospholipase L1 (2-acylglycerophosphoethanolamine, n-C14:0) (LPLIPAL1E140)
   1-Acyl-sn-glycero-3-phosphoethanolamine (n-C14:0) + H2O -> sn-Glycero-3-phosphoethanolamine + H+ + tetradecanoate (n-C14:0)  (cytosol)
   Genes: g.240353.CDS.221

113. Lysophospholipase L1 (2-acylglycerophosphoethanolamine, n-C14:1) (LPLIPAL1E141)
   1-Acyl-sn-glycero-3-phosphoethanolamine (n-C14:1) + H2O -> sn-Glycero-3-phosphoethanolamine + H+ + tetradecenoate (n-C14:1)  (cytosol)
   Genes: g.240353.CDS.221

114. Lysophospholipase L1 (2-acylglycerophosphoethanolamine, n-C16:0) (LPLIPAL1E160)
   1-Acyl-sn-glycero-3-phosphoethanolamine (n-C16:0) + H2O -> sn-Glycero-3-phosphoethanolamine + H+ + Hexadecanoate (n-C16:0)  (cytosol)
   Genes: g.240353.CDS.221

115. Lysophospholipase L1 (2-acylglycerophosphoethanolamine, n-C16:1) (LPLIPAL1E161)
   1-Acyl-sn-glycero-3-phosphoethanolamine (n-C16:1) + H2O -> sn-Glycero-3-phosphoethanolamine + H+ + Hexadecenoate (n-C16:1)  (cytosol)
   Genes: g.240353.CDS.221

116. Lysophospholipase L1 (2-acylglycerophosphoethanolamine, n-C18:0) (LPLIPAL1E180)
   1-Acyl-sn-glycero-3-phosphoethanolamine (n-C18:0) + H2O -> sn-Glycero-3-phosphoethanolamine + H+ + octadecanoate (n-C18:0)  (cytosol)
   Genes: g.240353.CDS.221

117. Lysophospholipase L1 (2-acylglycerophosphoethanolamine, n-C18:1) (LPLIPAL1E181)
   1-Acyl-sn-glycero-3-phosphoethanolamine (n-C18:1) + H2O -> sn-Glycero-3-phosphoethanolamine + H+ + octadecenoate (n-C18:1)  (cytosol)
   Genes: g.240353.CDS.221

118. Lysophospholipase L1 (2-acylglycerophosphoglycerol, n-C12:0) (LPLIPAL1G120)
   1-Acyl-sn-glycero-3-phosphoglycerol (n-C12:0) + H2O -> laurate + Glycerophosphoglycerol + H+  (cytosol)
   Genes: g.240353.CDS.221

119. Lysophospholipase L1 (2-acylglycerophosphoglycerol, n-C14:0) (LPLIPAL1G140)
   1-Acyl-sn-glycero-3-phosphoglycerol (n-C14:0) + H2O -> Glycerophosphoglycerol + H+ + tetradecanoate (n-C14:0)  (cytosol)
   Genes: g.240353.CDS.221

120. Lysophospholipase L1 (2-acylglycerophosphoglycerol, n-C14:1) (LPLIPAL1G141)
   1-Acyl-sn-glycero-3-phosphoglycerol (n-C14:1) + H2O -> Glycerophosphoglycerol + H+ + tetradecenoate (n-C14:1)  (cytosol)
   Genes: g.240353.CDS.221

121. Lysophospholipase L1 (2-acylglycerophosphoglycerol, n-C16:0) (LPLIPAL1G160)
   1-Acyl-sn-glycero-3-phosphoglycerol (n-C16:0) + H2O -> Glycerophosphoglycerol + H+ + Hexadecanoate (n-C16:0)  (cytosol)
   Genes: g.240353.CDS.221

122. Lysophospholipase L1 (2-acylglycerophosphoglycerol, n-C16:1) (LPLIPAL1G161)
   1-Acyl-sn-glycero-3-phosphoglycerol (n-C16:1) + H2O -> Glycerophosphoglycerol + H+ + Hexadecenoate (n-C16:1)  (cytosol)
   Genes: g.240353.CDS.221

123. Lysophospholipase L1 (2-acylglycerophosphoglycerol, n-C18:0) (LPLIPAL1G180)
   1-Acyl-sn-glycero-3-phosphoglycerol (n-C18:0) + H2O -> Glycerophosphoglycerol + H+ + octadecanoate (n-C18:0)  (cytosol)
   Genes: g.240353.CDS.221

124. Lysophospholipase L1 (2-acylglycerophosphoglycerol, n-C18:1) (LPLIPAL1G181)
   1-Acyl-sn-glycero-3-phosphoglycerol (n-C18:1) + H2O -> Glycerophosphoglycerol + H+ + octadecenoate (n-C18:1)  (cytosol)
   Genes: g.240353.CDS.221

125. Lysophospholipase L2 (2-acylglycerophosphotidate, n-C12:0) (LPLIPAL2A120), EC 3.1.1.5
   2-dodecanoyl-sn-glycerol 3-phosphate + H2O -> laurate + Glycerol 3-phosphate + 2 H+  (cytosol)
   Genes: g.240353.CDS.221

126. Lysophospholipase L2 (2-acylglycerophosphotidate, n-C14:0) (LPLIPAL2A140), EC 3.1.1.5
   2-tetradecanoyl-sn-glycerol 3-phosphate + H2O -> Glycerol 3-phosphate + 2 H+ + tetradecanoate (n-C14:0)  (cytosol)
   Genes: g.240353.CDS.221

127. Lysophospholipase L2 (2-acylglycerophosphotidate, n-C14:1) (LPLIPAL2A141), EC 3.1.1.5
   2-tetradec-7-enoyl-sn-glycerol 3-phosphate + H2O -> Glycerol 3-phosphate + 2 H+ + tetradecenoate (n-C14:1)  (cytosol)
   Genes: g.240353.CDS.221

128. Lysophospholipase L2 (2-acylglycerophosphotidate, n-C16:0) (LPLIPAL2A160), EC 3.1.1.5
   2-hexadecanoyl-sn-glycerol 3-phosphate + H2O -> Glycerol 3-phosphate + 2 H+ + Hexadecanoate (n-C16:0)  (cytosol)
   Genes: g.240353.CDS.221

129. Lysophospholipase L2 (2-acylglycerophosphotidate, n-C16:1) (LPLIPAL2A161)
   2-hexadec-9-enoyl-sn-glycerol 3-phosphate + H2O -> Glycerol 3-phosphate + 2 H+ + Hexadecenoate (n-C16:1)  (cytosol)
   Genes: g.240353.CDS.221

130. Lysophospholipase L2 (2-acylglycerophosphotidate, n-C18:0) (LPLIPAL2A180), EC 3.1.1.5
   2-octadecanoyl-sn-glycerol 3-phosphate + H2O -> Glycerol 3-phosphate + 2 H+ + octadecanoate (n-C18:0)  (cytosol)
   Genes: g.240353.CDS.221

131. Lysophospholipase L2 (2-acylglycerophosphotidate, n-C18:1) (LPLIPAL2A181)
   2-octadec-11-enoyl-sn-glycerol 3-phosphate + H2O -> Glycerol 3-phosphate + 2 H+ + octadecenoate (n-C18:1)  (cytosol)
   Genes: g.240353.CDS.221

132. Lysophospholipase L2 (2-acylglycerophosphoethanolamine, n-C12:0) (LPLIPAL2E120)
   2-Acyl-sn-glycero-3-phosphoethanolamine (n-C12:0) + H2O -> laurate + sn-Glycero-3-phosphoethanolamine + H+  (cytosol)
   Genes: g.240353.CDS.221

133. Lysophospholipase L2 (2-acylglycerophosphoethanolamine, n-C14:0) (LPLIPAL2E140)
   2-Acyl-sn-glycero-3-phosphoethanolamine (n-C14:0) + H2O -> sn-Glycero-3-phosphoethanolamine + H+ + tetradecanoate (n-C14:0)  (cytosol)
   Genes: g.240353.CDS.221

134. Lysophospholipase L2 (2-acylglycerophosphoethanolamine, n-C14:1) (LPLIPAL2E141)
   2-Acyl-sn-glycero-3-phosphoethanolamine (n-C14:1) + H2O -> sn-Glycero-3-phosphoethanolamine + H+ + tetradecenoate (n-C14:1)  (cytosol)
   Genes: g.240353.CDS.221

135. Lysophospholipase L2 (2-acylglycerophosphoethanolamine, n-C16:0) (LPLIPAL2E160), EC 3.1.1.5
   2-Acyl-sn-glycero-3-phosphoethanolamine (n-C16:0) + H2O -> sn-Glycero-3-phosphoethanolamine + H+ + Hexadecanoate (n-C16:0)  (cytosol)
   Genes: g.240353.CDS.221

136. Lysophospholipase L2 (2-acylglycerophosphoethanolamine, n-C16:1) (LPLIPAL2E161)
   2-Acyl-sn-glycero-3-phosphoethanolamine (n-C16:1) + H2O -> sn-Glycero-3-phosphoethanolamine + H+ + Hexadecenoate (n-C16:1)  (cytosol)
   Genes: g.240353.CDS.221

137. Lysophospholipase L2 (2-acylglycerophosphoethanolamine, n-C18:0) (LPLIPAL2E180), EC 3.1.1.5
   2-Acyl-sn-glycero-3-phosphoethanolamine (n-C18:0) + H2O -> sn-Glycero-3-phosphoethanolamine + H+ + octadecanoate (n-C18:0)  (cytosol)
   Genes: g.240353.CDS.221

138. Lysophospholipase L2 (2-acylglycerophosphoethanolamine, n-C18:1) (LPLIPAL2E181)
   2-Acyl-sn-glycero-3-phosphoethanolamine (n-C18:1) + H2O -> sn-Glycero-3-phosphoethanolamine + H+ + octadecenoate (n-C18:1)  (cytosol)
   Genes: g.240353.CDS.221

139. Lysophospholipase L2 (2-acylglycerophosphoglycerol, n-C12:0) (LPLIPAL2G120)
   2-Acyl-sn-glycero-3-phosphoglycerol (n-C12:0) + H2O -> laurate + Glycerophosphoglycerol + H+  (cytosol)
   Genes: g.240353.CDS.221

140. Lysophospholipase L2 (2-acylglycerophosphoglycerol, n-C14:0) (LPLIPAL2G140)
   2-Acyl-sn-glycero-3-phosphoglycerol (n-C14:0) + H2O -> Glycerophosphoglycerol + H+ + tetradecanoate (n-C14:0)  (cytosol)
   Genes: g.240353.CDS.221

141. Lysophospholipase L2 (2-acylglycerophosphoglycerol, n-C14:1) (LPLIPAL2G141)
   2-Acyl-sn-glycero-3-phosphoglycerol (n-C14:1) + H2O -> Glycerophosphoglycerol + H+ + tetradecenoate (n-C14:1)  (cytosol)
   Genes: g.240353.CDS.221

142. Lysophospholipase L2 (2-acylglycerophosphoglycerol, n-C16:0) (LPLIPAL2G160)
   2-Acyl-sn-glycero-3-phosphoglycerol (n-C16:0) + H2O -> Glycerophosphoglycerol + H+ + Hexadecanoate (n-C16:0)  (cytosol)
   Genes: g.240353.CDS.221

143. Lysophospholipase L2 (2-acylglycerophosphoglycerol, n-C16:1) (LPLIPAL2G161)
   2-Acyl-sn-glycero-3-phosphoglycerol (n-C16:1) + H2O -> Glycerophosphoglycerol + H+ + Hexadecenoate (n-C16:1)  (cytosol)
   Genes: g.240353.CDS.221

144. Lysophospholipase L2 (2-acylglycerophosphoglycerol, n-C18:0) (LPLIPAL2G180)
   2-Acyl-sn-glycero-3-phosphoglycerol (n-C18:0) + H2O -> Glycerophosphoglycerol + H+ + octadecanoate (n-C18:0)  (cytosol)
   Genes: g.240353.CDS.221

145. Lysophospholipase L2 (2-acylglycerophosphoglycerol, n-C18:1) (LPLIPAL2G181)
   2-Acyl-sn-glycero-3-phosphoglycerol (n-C18:1) + H2O -> Glycerophosphoglycerol + H+ + octadecenoate (n-C18:1)  (cytosol)
   Genes: g.240353.CDS.221

146. Phosphoethanolamine Cytidyltransferase (PETHCT), EC 2.7.7.14
   CTP + O-phosphonatoethanaminium(1-) + H+ -> CDP-ethanolamine(1-) + Diphosphate  (cytosol)
   Genes: g.240353.CDS.2201